A KEGG organism pathway
Organism: Bacillus velezensis NAU-B3 (Prokaryotes > Bacteria > Bacilli > Bacillus)
The steps and any description are KEGG's general ones. This genome's genes are matched to them by orthology.

Reactions:
  di-trans,poly-cis-Undecaprenyl diphosphate => di-trans,poly-cis-Undecaprenyl phosphate. di-trans,poly-cis-Undecaprenyl diphosphate + H2O <=> di-trans,poly-cis-Undecaprenyl phosphate + Orthophosphate (R05627, EC 3.6.1.27). Catalysed by undecaprenyl-diphosphatase: yubB (BAPNAU_2999); undecaprenyl-diphosphatase: bcrC1 (BAPNAU_0750), ywoA (BAPNAU_3569).
  UDP-N-acetyl-D-glucosamine + di-trans,poly-cis-Undecaprenyl phosphate => beta-GlcNAc-P-undecaprenol. UDP-N-acetyl-D-glucosamine + di-trans,poly-cis-Undecaprenyl phosphate <=> UDP + beta-GlcNAc-P-undecaprenol (R12808). Catalysed by lipoteichoic acid polyisoprenyl-phosphate beta-N-acetylglucosaminyltransferase: csbB (BAPNAU_0800).
  beta-GlcNAc-P-undecaprenol + Polyglycerolphosphate lipoteichoic acid => (DAG)1 (Glc)2 (GlcNAc)1 (Gro)2 (*)1 (P)2. n beta-GlcNAc-P-undecaprenol + Polyglycerolphosphate lipoteichoic acid <=> n di-trans,poly-cis-Undecaprenyl phosphate + G13185 (R12811). Catalysed by lipoteichoic acid glycosylation protein: yfhO (BAPNAU_0801).
  D-Alanine + (DAG)1 (Glc)2 (GlcNAc)1 (Gro)2 (*)1 (P)2 => (Ala)1 (DAG)1 (Glc)2 (GlcNAc)1 (Gro)2 (*)1 (P)2. ATP + D-Alanine + G13185 <=> AMP + Diphosphate + G13186 (R12812, EC 6.1.1.13). Catalysed by D-alanine--poly(phosphoribitol) ligase subunit 1: dltA (BAPNAU_3767); membrane protein involved in D-alanine export: dltB (BAPNAU_3768); D-alanine transfer protein: dltD (BAPNAU_3770); D-alanine--poly(phosphoribitol) ligase subunit 2: dltC (BAPNAU_3769).
  D-Alanine + (DAG)1 (Gal)2 (Glc)1 (Gro)2 (*)1 (P)2 => (Ala)1 (DAG)1 (Gal)2 (Glc)1 (Gro)2 (*)1 (P)2. ATP + D-Alanine + G13192 <=> AMP + Diphosphate + G13193 (R12904, EC 6.1.1.13). Catalysed by D-alanine--poly(phosphoribitol) ligase subunit 1: dltA; membrane protein involved in D-alanine export: dltB; D-alanine transfer protein: dltD; D-alanine--poly(phosphoribitol) ligase subunit 2: dltC.
  UDP-N-acetyl-D-glucosamine + di-trans,poly-cis-Undecaprenyl phosphate => N-Acetyl-alpha-D-glucosaminyl-diphospho-ditrans,octacis-undecaprenol. UDP-N-acetyl-D-glucosamine + di-trans,poly-cis-Undecaprenyl phosphate <=> N-Acetyl-alpha-D-glucosaminyl-diphospho-ditrans,octacis-undecaprenol + UMP (R12859, EC 2.7.8.33). Catalysed by UDP-GlcNAc:undecaprenyl-phosphate/decaprenyl-phosphate GlcNAc-1-phosphate transferase: tagO (BAPNAU_3465).
  N-Acetyl-alpha-D-glucosaminyl-diphospho-ditrans,octacis-undecaprenol + UDP-N-acetyl-D-mannosamine => N-Acetyl-beta-D-mannosaminyl-(1->4)-N-acetyl-alpha-D-glucosaminyl-diphospho-ditrans,octacis-undecaprenol. UDP-N-acetyl-D-mannosamine + N-Acetyl-alpha-D-glucosaminyl-diphospho-ditrans,octacis-undecaprenol <=> N-Acetyl-beta-D-mannosaminyl-(1->4)-N-acetyl-alpha-D-glucosaminyl-diphospho-ditrans,octacis-undecaprenol + UDP (R06129, EC 2.4.1.187). Catalysed by N-acetylglucosaminyldiphosphoundecaprenol N-acetyl-beta-D-mannosaminyltransferase: tagA (BAPNAU_3485).
  N-Acetyl-beta-D-mannosaminyl-(1->4)-N-acetyl-alpha-D-glucosaminyl-diphospho-ditrans,octacis-undecaprenol + CDP-glycerol => 4-O-[(2R)-1-Glycerophospho]-N-acetyl-beta-D-mannosaminyl-(1->4)-N-acetyl-alpha-D-glucosaminyl-diphospho-ditrans,octacis-undecaprenol. CDP-glycerol + N-Acetyl-beta-D-mannosaminyl-(1->4)-N-acetyl-alpha-D-glucosaminyl-diphospho-ditrans,octacis-undecaprenol <=> CMP + 4-O-[(2R)-1-Glycerophospho]-N-acetyl-beta-D-mannosaminyl-(1->4)-N-acetyl-alpha-D-glucosaminyl-diphospho-ditrans,octacis-undecaprenol (R12860, EC 2.7.8.44). Catalysed by teichoic acid glycerol-phosphate primase: tagB (BAPNAU_3486).
  CDP-glycerol + 4-O-[(2R)-1-Glycerophospho]-N-acetyl-beta-D-mannosaminyl-(1->4)-N-acetyl-alpha-D-glucosaminyl-diphospho-ditrans,octacis-undecaprenol => PolyGroP-WTA. n CDP-glycerol + 4-O-[(2R)-1-Glycerophospho]-N-acetyl-beta-D-mannosaminyl-(1->4)-N-acetyl-alpha-D-glucosaminyl-diphospho-ditrans,octacis-undecaprenol <=> n CMP + PolyGroP-WTA (R12861, EC 2.7.8.12). Catalysed by CDP-glycerol glycerophosphotransferase: tagF (BAPNAU_3482).
  D-Alanine + alpha-Glycosylated WTA => (Ala)1 (Glc)1 (GlcNAc)1 (Gro)2 (ManNAc)1 (*)1 (P)2 (PP-Und)1. ATP + D-Alanine + alpha-Glycosylated WTA <=> AMP + Diphosphate + G13180 (R12863, EC 6.1.1.13). Catalysed by D-alanine--poly(phosphoribitol) ligase subunit 1: dltA; membrane protein involved in D-alanine export: dltB; D-alanine transfer protein: dltD; D-alanine--poly(phosphoribitol) ligase subunit 2: dltC.
  D-Alanine + beta-Glycosylated WTA => (Ala)1 (Glc)1 (GlcNAc)1 (Gro)1 (ManNAc)1 (Rib-ol)2 (*)1 (P)3 (PP-Und)1. ATP + D-Alanine + beta-Glycosylated WTA <=> AMP + Diphosphate + G13171 (R12867, EC 6.1.1.13). Catalysed by D-alanine--poly(phosphoribitol) ligase subunit 1: dltA; membrane protein involved in D-alanine export: dltB; D-alanine transfer protein: dltD; D-alanine--poly(phosphoribitol) ligase subunit 2: dltC.
  D-Alanine + alpha-O-GlcNAcylated WTA => (Ala)1 (GlcNAc)2 (Gro)2 (ManNAc)1 (Rib-ol)1 (*)1 (P)3 (PP-Und)1. ATP + D-Alanine + alpha-O-GlcNAcylated WTA <=> AMP + Diphosphate + G13175 (R12871, EC 6.1.1.13). Catalysed by D-alanine--poly(phosphoribitol) ligase subunit 1: dltA; membrane protein involved in D-alanine export: dltB; D-alanine transfer protein: dltD; D-alanine--poly(phosphoribitol) ligase subunit 2: dltC.
  D-Alanine + beta-O-GlcNAcylated WTA => (Ala)1 (GlcNAc)2 (Gro)2 (ManNAc)1 (Rib-ol)1 (*)1 (P)3 (PP-Und)1. ATP + D-Alanine + beta-O-GlcNAcylated WTA <=> AMP + Diphosphate + G13177 (R12873, EC 6.1.1.13). Catalysed by D-alanine--poly(phosphoribitol) ligase subunit 1: dltA; membrane protein involved in D-alanine export: dltB; D-alanine transfer protein: dltD; D-alanine--poly(phosphoribitol) ligase subunit 2: dltC.
  D-Alanine + (GlcNAc)2 (Gro)2 (ManNAc)1 (Rib-ol)1 (*)1 (P)3 (PP-Und)1 => (Ala)1 (GlcNAc)2 (Gro)2 (ManNAc)1 (Rib-ol)1 (*)1 (P)3 (PP-Und)1. ATP + D-Alanine + G13178 <=> AMP + Diphosphate + G13179 (R12875, EC 6.1.1.13). Catalysed by D-alanine--poly(phosphoribitol) ligase subunit 1: dltA; membrane protein involved in D-alanine export: dltB; D-alanine transfer protein: dltD; D-alanine--poly(phosphoribitol) ligase subunit 2: dltC.
  UDP-D-glucose + 1,2-Diacyl-sn-glycerol => beta-Glc-DAG. UDP-D-glucose + 1,2-Diacyl-sn-glycerol <=> UDP + beta-Glc-DAG (R12898, EC 2.4.1.315). Catalysed by processive 1,2-diacylglycerol beta-glucosyltransferase: ugtP (BAPNAU_1723).
  UDP-D-glucose + beta-Glc-DAG => Glc2-DAG. UDP-D-glucose + beta-Glc-DAG <=> UDP + Glc2-DAG (R12899, EC 2.4.1.315). Catalysed by processive 1,2-diacylglycerol beta-glucosyltransferase: ugtP.
  Phosphatidylglycerol + Glc2-DAG => GroP-Glc2DAG. Phosphatidylglycerol + Glc2-DAG <=> 1,2-Diacyl-sn-glycerol + GroP-Glc2DAG (R12900, EC 2.7.8.20). Catalysed by lipoteichoic acid synthase: yfnI (BAPNAU_0675), BAPNAU_0720, yvgJ (BAPNAU_3245).
  Phosphatidylglycerol + GroP-Glc2DAG => Polyglycerolphosphate lipoteichoic acid. n Phosphatidylglycerol + GroP-Glc2DAG <=> n 1,2-Diacyl-sn-glycerol + Polyglycerolphosphate lipoteichoic acid (R12901). Catalysed by lipoteichoic acid synthase: yfnI, BAPNAU_0720, yvgJ.
  Phosphatidylglycerol + GroP-Gal-Glc-DAG => Polyglycerolphosphate lipoteichoic acid. n Phosphatidylglycerol + GroP-Gal-Glc-DAG <=> n 1,2-Diacyl-sn-glycerol + Polyglycerolphosphate lipoteichoic acid (R12813). Catalysed by lipoteichoic acid synthase: yfnI, BAPNAU_0720, yvgJ.

Other genes on the map:
  yvhJ (BAPNAU_3464): Membrane-bound protein lytR [K01005; EC 2.7.8.-]
  lytR (BAPNAU_3477): Membrane-bound transcriptional regulator lytR [K01005; EC 2.7.8.-]
  ywtF (BAPNAU_3494): putative transcriptional regulator ywtF [K01005; EC 2.7.8.-]

The pathway described above: Teichoic acid biosynthesis - Bacillus velezensis NAU-B3
KEGG pathway bamb00552
Class: Metabolism > Glycan biosynthesis and metabolism

Teichoic acids (TAs) are a class of cell surface glycopolymers found in the cell wall of Gram-positive bacteria. They are anionic polymers consisting of glycerol phosphate (GroP) or ribitol phosphate (RboP) repeat units linked by phosphodiester bonds. There are two types of teichoic acids: wall teichoic acid (WTA), which is attached to peptidoglycan by a disaccharide linkage unit, and lipoteichoic acid (LTA), which is attached to the plasma membrane by the Glc-DAG anchor. The repat units of both WTA and LTA may further be modified by glycosyl residues and/or D-alanine esters, generating structural variations.
